Glycine, serine, alanine, and threonine metabolism in an organism or community that the file does not name
Subsystem of B3R18 (sirno/niche_expansion_data), a genome-scale metabolic model of an organism or community that the file does not name. It holds 3 reactions and 2 genes.
The model file names no subsystems; reactions are grouped by the subsystem or pathway that their identifiers have in BiGG, VMH, KEGG or MetaCyc, so a group may be only a fragment of its pathway.

1. Glycine C acetyltransferase  irreversible (GLYATi), EC 2.3.1.37
   L-2-Amino-3-oxobutanoate + CoA -> Acetyl-CoA + Glycine  (cytosol)
   Genes: SEED_fig_6666666_289155_peg_1081

2. L-allo-Threonine Aldolase (THRA2i), EC 4.1.2.5
   L-Allo-threonine -> Acetaldehyde + Glycine  (cytosol)
   Genes: SEED_fig_6666666_289155_peg_2587

3. Threonine aldolase (THRAi), EC 4.1.2.5
   L-Threonine -> Acetaldehyde + Glycine  (cytosol)
   Genes: SEED_fig_6666666_289155_peg_2587

Genes: SEED_fig_6666666_289155_peg_1081, SEED_fig_6666666_289155_peg_2587